One subsystem of AGORA2 Clostridium botulinum E3 str Alaska E43, a genome-scale metabolic model of Clostridium botulinum E3 str Alaska E43, version 2.01: 6 reactions and 9 genes.

reaction | equation | compartment | EC | gene rule | PMID
Galactokinase | ATP + D-Galactose => ADP + D-galactopyranose 1-phosphate + H+ | cytosol | 2.7.1.6 | - | -
Galactose-1-Phosphate Uridylyltransferase | D-galactopyranose 1-phosphate + H+ + UTP <=> Diphosphate + UDP-D-galactose(2-) | cytosol | 2.7.7.10, 2.7.7.64 | CLH_RS13065 | -
UDPglucose 4-Epimerase | UDPglucose <=> UDP-D-galactose(2-) | cytosol | 5.1.3.2 | CLH_RS07030 or CLH_RS09130 or CLH_RS03850 | -
UDPglucose-Hexose-1-Phosphate Uridylyltransferase | D-galactopyranose 1-phosphate + UDPglucose <=> D-Glucose 1-phosphate + UDP-D-galactose(2-) | cytosol | 2.7.7.12 | - | -
UTP-Glucose-1-Phosphate Uridylyltransferase | D-Glucose 1-phosphate + H+ + UTP <=> Diphosphate + UDPglucose | cytosol | 2.7.7.9 | CLH_RS15380 or WP_003371988.1 or CLH_RS14060 or WP_012449655.1 | -
Tagatose-bisphosphate aldolase | D-Tagatose 1,6-biphosphate <=> Dihydroxyacetone phosphate + Glyceraldehyde 3-phosphate | cytosol | 4.1.2.40 | CLH_RS13845 | -

Genes: CLH_RS13065, CLH_RS15380, WP_003371988.1, CLH_RS14060, WP_012449655.1, CLH_RS13845, CLH_RS07030, CLH_RS09130, CLH_RS03850

Subsystem: Galactose metabolism